Glyoxylate and dicarboxylate metabolism in Bacillus thuringiensis str Al Hakam
Subsystem of AGORA2 Bacillus thuringiensis str Al Hakam, a genome-scale metabolic model of Bacillus thuringiensis str Al Hakam, version 2.01. It holds 11 reactions and 15 genes.

- (R)-3-hydroxybutanoyl-CoA(4-) + Nicotinamide adenine dinucleotide phosphate <-> Acetoacetyl-CoA + proton + Nicotinamide adenine dinucleotide phosphate - reduced in the cytosol. (R)-3-Hydroxybutanoyl-CoA:NADP+ oxidoreductase, encoded by BALH_RS06810. MetaNetX MNXR11014.
- Formate + Nicotinamide adenine dinucleotide -> Carbon dioxide + Nicotinamide adenine dinucleotide - reduced in the cytosol. Formate Dehydrogenase (EC 1.2.1.2), encoded by (BALH_RS03180 or BALH_RS17605) or (BALH_RS03175 or BALH_RS17590). Rhea 15988; KEGG R00519; MetaNetX MNXR99475.
- Oxidized ferredoxin + 2 L-glutamate <-> 2-Oxoglutarate + Reduced ferredoxin + L-glutamine in the cytosol. glu-L[c]:ferredoxin oxidoreductase (transaminating) (EC 1.4.7.1), encoded by 412694.7.3648_5.peg. MetaNetX MNXR35431.
- Coenzyme A + proton + L-malate <-> Acetyl-CoA + glyoxylate + Water in the cytosol. Glyoxylate synthase, reversible (EC 2.3.3.9), encoded by 412694.7.1161_44.peg. MetaNetX MNXR3388.
- glyoxylate + Water + Nicotinamide adenine dinucleotide -> 2 proton + Nicotinamide adenine dinucleotide - reduced + oxalate(2-) in the cytosol. Glyoxylate Oxidase, encoded by BALH_RS17510 or BALH_RS06655. MetaNetX MNXR100304.
- glyoxylate + proton + Nicotinamide adenine dinucleotide - reduced -> glycolate + Nicotinamide adenine dinucleotide in the cytosol. Glycolate dehydrogenase (NAD) (EC 1.1.1.26), encoded by (BALH_RS07325 or BALH_RS24435) and (BALH_RS24435 or BALH_RS07325). MetaNetX MNXR2759.
- glycolate + O2 -> glyoxylate + Hydrogen peroxide in the cytosol. Glycolate oxidase (EC 1.1.3.15), encoded by unknown gene and BALH_RS06710. Rhea 25314; KEGG R00475; MetaNetX MNXR100338.
- glyoxylate + proton + Nicotinamide adenine dinucleotide phosphate - reduced -> glycolate + Nicotinamide adenine dinucleotide phosphate in the cytosol. Glycolate Dehydrogenase (NADP) (EC 1.1.1.79), encoded by (BALH_RS24435 or BALH_RS07325) and (BALH_RS24435 or BALH_RS07325). Rhea 10995; KEGG R00465; MetaNetX MNXR100332.
- 2-phosphonatoglycolate(3-) + Water -> glycolate + hydrogenphosphate in the cytosol. Phosphoglycolate Phosphatase (EC 3.1.3.18), encoded by BALH_RS11045 or BALH_RS23750. MetaNetX MNXR4193.
- 2-Hydroxy-3-oxopropanoate + proton + Nicotinamide adenine dinucleotide - reduced -> D-glycerate + Nicotinamide adenine dinucleotide in the cytosol. tartronate semialdehyde reductase irreversible, encoded by BALH_RS19990.
- 2-Hydroxy-3-oxopropanoate + proton + Nicotinamide adenine dinucleotide phosphate - reduced <-> D-glycerate + Nicotinamide adenine dinucleotide phosphate in the cytosol. tartronate semialdehyde reductase, NADP (EC 1.1.1.60), encoded by BALH_RS19990. MetaNetX MNXR6034.